Gut microbiome atlas model msp_0477: Propanoate metabolism
Organism: Firmicutes bacterium CAG:83 (metagenomic species pangenome msp_0477)
11 reactions.
The model file names no subsystems; reactions are grouped by the subsystem or pathway that their identifiers have in BiGG, VMH, KEGG or MetaCyc, so a group may be only a fragment of its pathway.

1. 3-Oxopropanoate:NADP+ oxidoreductase (decarboxylating,, EC 1.2.1.18
   NADP + CoA + 3-Oxopropanoate => NADPH + H+ + Malonyl-CoA  (cytosol)

2. Glycerone-phosphate phospho-lyase, EC 4.2.3.3
   Glycerone-phosphate => Phosphate + H+ + 2-Oxopropanal  (cytosol)

3. aldose reductase (methylglyoxal), EC 1.1.1.-
   NADPH + H+ + 2-Oxopropanal => NADP + Acetol  (cytosol)

4. Acetoacetyl-CoA:acetate CoA-transferase, EC 2.8.3.8
   Acetate + Acetoacetyl-CoA <=> Acetyl-CoA + Acetoacetate  (cytosol)

5. Propane-1,2-diol:NAD+ oxidoreductase, EC 1.1.1.77
   NADH + H+ + L-Lactaldehyde => NAD + 1,2-Propanediol  (cytosol)

6. Lactoyl-CoA hydro-lyase, EC 4.2.1.54
   Lactoyl-CoA <=> H2O + Acrylyl-CoA  (cytosol)

7. 3-Oxopropanoate:NAD+ oxidoreductase (decarboxylating,, EC 1.2.1.18
   NAD + CoA + 3-Oxo-2-methylpropanoate => NADH + H+ + L-methylmalonyl-CoA  (cytosol)

8. 2-Hydroxybutane-1,2,3-tricarboxylate hydro-lyase, EC 4.2.1.79
   2-Methylcitrate <=> H2O + cis-2-Methylaconitate  (cytosol)

9. 2-oxobutanoate:ferredoxin 2-oxidoreductase (CoA-propanoylating), EC 1.2.7.1, 1.2.7.2
   CoA + 2-Oxobutyrate + 2 Oxidizedferredoxin <=> CO2 + 2 H+ + Propionyl-CoA + 2 Reducedferredoxin  (cytosol)

10. acetyl-CoA:phosphate acetyltransferase, EC 2.3.1.8
   Phosphate + H+ + Propionyl-CoA <=> CoA + Propionyl phosphate  (cytosol)

11. ATP:acetate phosphotransferase, EC 2.7.2.1, 2.7.2.15
   ADP + Propionyl phosphate => ATP + H+ + Propionate  (cytosol)